Sulfur cycle - Actinotignum urinale
KEGG pathway auu01320
Organism: Actinotignum urinale (Prokaryotes > Bacteria > Actinomycetota > Actinotignum)
The steps and any description are KEGG's general ones. This genome's genes are matched to them by orthology.
Only part of this genome's gene assignments is listed here.
Class: Pathway map

## Reactions
  Hydrogen sulfide => L-Cysteine. O-Acetyl-L-serine + Hydrogen sulfide <=> L-Cysteine + Acetate (R00897, EC 2.5.1.47). Catalysed by cysteine synthase: cysK (CJ184_001240).

## Modules complete in this genome
  Cysteine biosynthesis, serine => cysteine (M00021)
